Pathway: Metabolic pathways - Candidatus Nitrososphaera evergladensis (part 1 of 4)
KEGG pathway nev01100
Organism: Candidatus Nitrososphaera evergladensis (Prokaryotes > Archaea > Nitrososphaerota > Nitrososphaera)
Genes are placed on KEGG's reference pathway by orthology. The organism may not use every step.
Class: Pathway map

[Valine/isoleucine biosynthesis, pyruvate => valine / 2-oxobutanoate => isoleucine (module M00019, complete in this genome)]
1. Pyruvate <=> (S)-2-Acetolactate. (S)-2-Acetolactate + CO2 <=> 2 Pyruvate (R00226, EC 2.2.1.6). Catalysed by acetolactate synthase I/II/III large subunit: NTE_02178; acetolactate synthase I/III small subunit: NTE_02177.
2. (S)-2-Acetolactate <=> 3-Hydroxy-3-methyl-2-oxobutanoic acid (R05071, EC 1.1.1.86). Catalysed by ketol-acid reductoisomerase: NTE_01112.
3. 3-Hydroxy-3-methyl-2-oxobutanoic acid => (R)-2,3-Dihydroxy-3-methylbutanoate. (R)-2,3-Dihydroxy-3-methylbutanoate + NADP+ <=> 3-Hydroxy-3-methyl-2-oxobutanoic acid + NADPH + H+ (R04440, EC 1.1.1.86). Catalysed by ketol-acid reductoisomerase: NTE_01112.
* Alternative to steps 2-3: (S)-2-Acetolactate => (R)-2,3-Dihydroxy-3-methylbutanoate. (R)-2,3-Dihydroxy-3-methylbutanoate + NADP+ <=> (S)-2-Acetolactate + NADPH + H+ (R04439, EC 1.1.1.86). Catalysed by ketol-acid reductoisomerase: NTE_01112.
4. (R)-2,3-Dihydroxy-3-methylbutanoate <=> 3-Methyl-2-oxobutanoic acid. (R)-2,3-Dihydroxy-3-methylbutanoate <=> 3-Methyl-2-oxobutanoic acid + H2O (R04441, EC 4.2.1.9). Catalysed by dihydroxy-acid dehydratase: NTE_01783.
5. 3-Methyl-2-oxobutanoic acid <=> L-Valine. L-Valine + 2-Oxoglutarate <=> 3-Methyl-2-oxobutanoic acid + L-Glutamate (R01214, EC 2.6.1.42). Catalysed by branched-chain amino acid aminotransferase: NTE_00018, NTE_02306.
6. New starting compound: 2-Oxobutanoate <=> (S)-2-Aceto-2-hydroxybutanoate. Pyruvate + 2-Oxobutanoate <=> (S)-2-Aceto-2-hydroxybutanoate + CO2 (R08648, EC 2.2.1.6). Catalysed by acetolactate synthase I/II/III large subunit: NTE_02178; acetolactate synthase I/III small subunit: NTE_02177.
7. (S)-2-Aceto-2-hydroxybutanoate <=> (R)-3-Hydroxy-3-methyl-2-oxopentanoate (R05069, EC 1.1.1.86). Catalysed by ketol-acid reductoisomerase: NTE_01112.
8. (R)-3-Hydroxy-3-methyl-2-oxopentanoate => (R)-2,3-Dihydroxy-3-methylpentanoate. (R)-2,3-Dihydroxy-3-methylpentanoate + NADP+ <=> (R)-3-Hydroxy-3-methyl-2-oxopentanoate + NADPH + H+ (R05068, EC 1.1.1.86). Catalysed by ketol-acid reductoisomerase: NTE_01112.
9. (R)-2,3-Dihydroxy-3-methylpentanoate <=> (S)-3-Methyl-2-oxopentanoic acid. (R)-2,3-Dihydroxy-3-methylpentanoate <=> (S)-3-Methyl-2-oxopentanoic acid + H2O (R05070, EC 4.2.1.9). Catalysed by dihydroxy-acid dehydratase: NTE_01783.
10. (S)-3-Methyl-2-oxopentanoic acid <=> L-Isoleucine. L-Isoleucine + 2-Oxoglutarate <=> (S)-3-Methyl-2-oxopentanoic acid + L-Glutamate (R02199, EC 2.6.1.42). Catalysed by branched-chain amino acid aminotransferase: NTE_00018, NTE_02306.

[Gluconeogenesis, oxaloacetate => fructose-6P (module M00003, complete in this genome)]
1. Oxaloacetate <=> Phosphoenolpyruvate. ATP + Oxaloacetate <=> ADP + Phosphoenolpyruvate + CO2 (R00341, EC 4.1.1.49). Catalysed by phosphoenolpyruvate carboxykinase (ATP): NTE_01302, NTE_02447.
2. Phosphoenolpyruvate <=> 2-Phospho-D-glycerate. 2-Phospho-D-glycerate <=> Phosphoenolpyruvate + H2O (R00658, EC 4.2.1.11). Catalysed by enolase 1/2/3: NTE_02591.
3. 2-Phospho-D-glycerate <=> 3-Phospho-D-glycerate (R01518, EC 5.4.2.11, 5.4.2.12). Catalysed by 2,3-bisphosphoglycerate-dependent phosphoglycerate mutase: NTE_00987; 2,3-bisphosphoglycerate-independent phosphoglycerate mutase: NTE_02050.
4. 3-Phospho-D-glycerate <=> 3-Phospho-D-glyceroyl phosphate. ATP + 3-Phospho-D-glycerate <=> ADP + 3-Phospho-D-glyceroyl phosphate (R01512, EC 2.7.2.3). Catalysed by phosphoglycerate kinase: NTE_01678.
5. 3-Phospho-D-glyceroyl phosphate <=> D-Glyceraldehyde 3-phosphate. D-Glyceraldehyde 3-phosphate + Orthophosphate + NAD+ <=> 3-Phospho-D-glyceroyl phosphate + NADH + H+ (R01061, EC 1.2.1.59). Catalysed by glyceraldehyde-3-phosphate dehydrogenase (NAD(P)+) (phosphorylating): NTE_01905. Alternatively: D-Glyceraldehyde 3-phosphate + Orthophosphate + NADP+ <=> 3-Phospho-D-glyceroyl phosphate + NADPH + H+ (R01063, EC 1.2.1.59). Catalysed by glyceraldehyde-3-phosphate dehydrogenase (NAD(P)+) (phosphorylating): NTE_01905.
6. D-Glyceraldehyde 3-phosphate <=> Glycerone phosphate (R01015, EC 5.3.1.1). Catalysed by triosephosphate isomerase (TIM): NTE_02858.
7. Glycerone phosphate + D-Glyceraldehyde 3-phosphate <=> D-Fructose 1,6-bisphosphate. D-Fructose 1,6-bisphosphate <=> Glycerone phosphate + D-Glyceraldehyde 3-phosphate (R01068, EC 4.1.2.13). Catalysed by fructose 1,6-bisphosphate aldolase/phosphatase: NTE_02857; fructose-bisphosphate aldolase / 2-amino-3,7-dideoxy-D-threo-hept-6-ulosonate synthase: NTE_01960.
8. D-Fructose 1,6-bisphosphate <=> D-Fructose 6-phosphate. D-Fructose 1,6-bisphosphate + H2O <=> D-Fructose 6-phosphate + Orthophosphate (R00762, EC 3.1.3.11). Catalysed by fructose 1,6-bisphosphate aldolase/phosphatase: NTE_02857.

[C5 isoprenoid biosynthesis, mevalonate pathway, archaea (module M00849, complete in this genome)]
1. Acetyl-CoA <=> Acetoacetyl-CoA. 2 Acetyl-CoA <=> CoA + Acetoacetyl-CoA (R00238, EC 2.3.1.9). Catalysed by acetyl-CoA C-acetyltransferase: NTE_00104, NTE_01815.
2. Acetoacetyl-CoA + Acetyl-CoA <=> (S)-3-Hydroxy-3-methylglutaryl-CoA. (S)-3-Hydroxy-3-methylglutaryl-CoA + CoA <=> Acetyl-CoA + H2O + Acetoacetyl-CoA (R01978, EC 2.3.3.10). Catalysed by hydroxymethylglutaryl-CoA synthase: NTE_01316.
3. (S)-3-Hydroxy-3-methylglutaryl-CoA => (R)-Mevalonate. (R)-Mevalonate + CoA + 2 NAD+ <=> (S)-3-Hydroxy-3-methylglutaryl-CoA + 2 NADH + 2 H+ (R02081, EC 1.1.1.88). Catalysed by hydroxymethylglutaryl-CoA reductase: NTE_03194.
4. (R)-Mevalonate <=> (R)-5-Phosphomevalonate. ATP + (R)-Mevalonate <=> ADP + (R)-5-Phosphomevalonate (R02245, EC 2.7.1.36). Catalysed by mevalonate kinase: NTE_02597.
5. (R)-5-Phosphomevalonate <=> trans-Anhydromevalonate 5-phosphate. (R)-5-Phosphomevalonate <=> trans-Anhydromevalonate 5-phosphate + H2O (R12894, EC 4.2.1.182). Catalysed by phosphomecalonate degydratase small subunit: NTE_02685; phosphomecalonate degydratase large subunit: NTE_02684.
6. trans-Anhydromevalonate 5-phosphate <=> Isopentenyl phosphate. trans-Anhydromevalonate 5-phosphate <=> Isopentenyl phosphate + CO2 (R12895, EC 4.1.1.126). Catalysed by flavin prenyltransferase: NTE_00635; anhydromevalonate phosphate decarboxylase: NTE_02706.
7. From the product of step 3: (R)-Mevalonate <=> (R)-Mevalonate 3-phosphate. Reaction R10779. No gene is listed for this step.
8. (R)-Mevalonate 3-phosphate <=> (R)-Mevalonate 3,5-bisphosphate. Reaction R10780. No gene is listed for this step.
9. (R)-Mevalonate 3,5-bisphosphate <=> Isopentenyl phosphate. Reaction R10781. No gene is listed for this step.
10. Isopentenyl phosphate <=> Isopentenyl diphosphate. ATP + Isopentenyl phosphate <=> ADP + Isopentenyl diphosphate (R10093, EC 2.7.4.26). Catalysed by isopentenyl phosphate kinase: NTE_02263.
11. Isopentenyl diphosphate <=> Dimethylallyl diphosphate (R01123, EC 5.3.3.2). Catalysed by isopentenyl-diphosphate Delta-isomerase: NTE_02264.

[Threonine biosynthesis, aspartate => homoserine => threonine (module M00018, complete in this genome)]
1. L-Aspartate <=> 4-Phospho-L-aspartate. ATP + L-Aspartate <=> ADP + 4-Phospho-L-aspartate (R00480, EC 2.7.2.4). Catalysed by aspartate kinase: NTE_00019, NTE_00933.
2. 4-Phospho-L-aspartate <=> L-Aspartate 4-semialdehyde. L-Aspartate 4-semialdehyde + Orthophosphate + NADP+ <=> 4-Phospho-L-aspartate + NADPH + H+ (R02291, EC 1.2.1.11). Catalysed by aspartate-semialdehyde dehydrogenase: NTE_03113.
3. L-Aspartate 4-semialdehyde <=> L-Homoserine. L-Homoserine + NAD+ <=> L-Aspartate 4-semialdehyde + NADH + H+ (R01773, EC 1.1.1.3). Catalysed by homoserine dehydrogenase: NTE_01853. Alternatively: L-Homoserine + NADP+ <=> L-Aspartate 4-semialdehyde + NADPH + H+ (R01775, EC 1.1.1.3). Catalysed by homoserine dehydrogenase: NTE_01853.
4. L-Homoserine <=> O-Phospho-L-homoserine. ATP + L-Homoserine <=> ADP + O-Phospho-L-homoserine (R01771, EC 2.7.1.39). Catalysed by homoserine kinase: NTE_02212.
5. O-Phospho-L-homoserine <=> L-Threonine. O-Phospho-L-homoserine + H2O <=> L-Threonine + Orthophosphate (R01466, EC 4.2.3.1). Catalysed by threonine synthase: NTE_00076, NTE_01785.

[F420 biosynthesis, archaea (module M00378, complete in this genome)]
1. 5-Amino-6-(1-D-ribitylamino)uracil <=> 5-Amino-5-(4-hydroxybenzyl)-6-(D-ribitylimino)-5,6-dihydrouracil. 5-Amino-6-(1-D-ribitylamino)uracil + L-Tyrosine + S-Adenosyl-L-methionine <=> 5-Amino-5-(4-hydroxybenzyl)-6-(D-ribitylimino)-5,6-dihydrouracil + Iminoglycine + L-Methionine + 5'-Deoxyadenosine (R12161, EC 2.5.1.147). Catalysed by 5-amino-6-(D-ribitylamino)uracil---L-tyrosine 4-hydroxyphenyl transferase: NTE_02502.
2. 5-Amino-5-(4-hydroxybenzyl)-6-(D-ribitylimino)-5,6-dihydrouracil <=> 7,8-Didemethyl-8-hydroxy-5-deazariboflavin. 5-Amino-5-(4-hydroxybenzyl)-6-(D-ribitylimino)-5,6-dihydrouracil + S-Adenosyl-L-methionine <=> 7,8-Didemethyl-8-hydroxy-5-deazariboflavin + Ammonia + L-Methionine + 5'-Deoxyadenosine (R12162, EC 4.3.1.32). Catalysed by 7,8-didemethyl-8-hydroxy-5-deazariboflavin synthase: NTE_02503.
3. New starting compound: (2S)-2-Phospholactate <=> (2S)-Lactyl-2-diphospho-5'-guanosine. (2S)-2-Phospholactate + GTP <=> (2S)-Lactyl-2-diphospho-5'-guanosine + Diphosphate (R09397, EC 2.7.7.68). Catalysed by 2-phospho-L-lactate/phosphoenolpyruvate guanylyltransferase: NTE_01464.
4. (2S)-Lactyl-2-diphospho-5'-guanosine + 7,8-Didemethyl-8-hydroxy-5-deazariboflavin <=> Coenzyme F420-0. 7,8-Didemethyl-8-hydroxy-5-deazariboflavin + (2S)-Lactyl-2-diphospho-5'-guanosine <=> Coenzyme F420-0 + GMP (R09398, EC 2.7.8.28). Catalysed by LPPG:FO 2-phospho-L-lactate transferase: NTE_01463.
5. Coenzyme F420-0 <=> Coenzyme F420-1. Coenzyme F420-0 + GTP + L-Glutamate <=> Coenzyme F420-1 + GDP + Orthophosphate (R09399, EC 6.3.2.31). Catalysed by coenzyme F420-0:L-glutamate ligase / coenzyme F420-1:gamma-L-glutamate ligase: NTE_02235.
6. Coenzyme F420-1 <=> Coenzyme F420. Coenzyme F420-1 + GTP + L-Glutamate <=> Coenzyme F420 + GDP + Orthophosphate (R09400, EC 6.3.2.34). Catalysed by coenzyme F420-0:L-glutamate ligase / coenzyme F420-1:gamma-L-glutamate ligase: NTE_02235.

[Lysine biosynthesis, mediated by LysW, 2-aminoadipate => lysine (module M00031, complete in this genome)]
1. L-2-Aminoadipate <=> LysW-gamma-L-alpha-aminoadipate. L-2-Aminoadipate + alpha-Aminoadipate carrier protein LysW + ATP <=> LysW-gamma-L-alpha-aminoadipate + ADP + Orthophosphate (R09775, EC 6.3.2.43). Catalysed by [lysine-biosynthesis-protein LysW]---L-2-aminoadipate ligase: NTE_00733, NTE_01582.
2. LysW-gamma-L-alpha-aminoadipate <=> LysW-gamma-L-alpha-aminoadipyl 6-phosphate. LysW-gamma-L-alpha-aminoadipate + ATP <=> LysW-gamma-L-alpha-aminoadipyl 6-phosphate + ADP (R09776, EC 2.7.2.17). Catalysed by [amino group carrier protein]-L-2-aminoadipate/L-glutamate 6-kinase: NTE_00735.
3. LysW-gamma-L-alpha-aminoadipyl 6-phosphate <=> LysW-gamma-L-alpha-aminoadipate 6-semialdehyde. LysW-gamma-L-alpha-aminoadipyl 6-phosphate + NADPH + H+ <=> LysW-gamma-L-alpha-aminoadipate 6-semialdehyde + NADP+ + Orthophosphate (R09777, EC 1.2.1.103). Catalysed by [amino group carrier protein]-6-phospho-L-2-aminoadipate/5-phospho-L-glutamate reductase: NTE_00734.
4. LysW-gamma-L-alpha-aminoadipate 6-semialdehyde <=> LysW-gamma-L-lysine. LysW-gamma-L-alpha-aminoadipate 6-semialdehyde + L-Glutamate <=> LysW-gamma-L-lysine + 2-Oxoglutarate (R09778, EC 2.6.1.118). Catalysed by [amino-group carrier protein]-gamma-(L-lysyl/L-ornithyl)-L-glutamate aminotransferase: NTE_00736.
5. LysW-gamma-L-lysine <=> L-Lysine. LysW-gamma-L-lysine + H2O <=> L-Lysine + alpha-Aminoadipate carrier protein LysW (R09779, EC 3.5.1.130). Catalysed by [amino group carrier protein]-lysine/ornithine hydrolase: NTE_01581.

[Pyrimidine ribonucleotide biosynthesis, UMP => UDP/UTP,CDP/CTP (module M00052, complete in this genome)]
1. UMP <=> UDP. ATP + UMP <=> ADP + UDP (R00158, EC 2.7.4.22). Catalysed by uridylate kinase: NTE_01026.
2. UDP <=> UTP. ATP + UDP <=> ADP + UTP (R00156, EC 2.7.4.6). Catalysed by nucleoside-diphosphate kinase: NTE_01201.
3. UTP <=> CTP. ATP + UTP + Ammonia <=> ADP + Orthophosphate + CTP (R00571, EC 6.3.4.2). Catalysed by CTP synthase: NTE_01920. Alternatively: ATP + UTP + L-Glutamine + H2O <=> ADP + Orthophosphate + CTP + L-Glutamate (R00573, EC 6.3.4.2). Catalysed by CTP synthase: NTE_01920.
4. CTP <=> CDP. ATP + CDP <=> ADP + CTP (R00570, EC 2.7.4.6). Catalysed by nucleoside-diphosphate kinase: NTE_01201.

[Citrate cycle, first carbon oxidation, oxaloacetate => 2-oxoglutarate (module M00010, complete in this genome)]
1. Oxaloacetate + Acetyl-CoA <=> Citrate. Citrate + CoA <=> Acetyl-CoA + H2O + Oxaloacetate (R00351, EC 2.3.3.5). Catalysed by 2-methylcitrate synthase: NTE_02917.
2. Citrate <=> Isocitrate. Citrate <=> cis-Aconitate + H2O (R01325, EC 4.2.1.3). Catalysed by aconitate hydratase A / 2-methylisocitrate dehydratase: NTE_01231. Then: Isocitrate <=> cis-Aconitate + H2O (R01900, EC 4.2.1.3). Catalysed by aconitate hydratase A / 2-methylisocitrate dehydratase: NTE_01231. Alternatively: Citrate <=> Isocitrate (R01324, EC 4.2.1.3). Catalysed by aconitate hydratase A / 2-methylisocitrate dehydratase: NTE_01231.
3. Isocitrate <=> 2-Oxoglutarate. Isocitrate + NAD+ <=> 2-Oxoglutarate + CO2 + NADH + H+ (R00709, EC 1.1.1.41). Catalysed by isocitrate dehydrogenase (NAD+): NTE_01097.

[Thiamine biosynthesis, archaea, AIR (+ NAD+) => TMP/TPP (module M00896, complete in this genome)]
1. Glycine + NAD+ <=> ADP-5-ethyl-4-methylthiazole-2-carboxylate. NAD+ + Glycine + Hydrogen sulfide <=> Nicotinamide + ADP-5-ethyl-4-methylthiazole-2-carboxylate + 3 H2O (R12026, EC 2.4.2.59). Catalysed by sulfide-dependent adenosine diphosphate thiazole synthase: NTE_02257.
2. ADP-5-ethyl-4-methylthiazole-2-carboxylate <=> 2-(2-Carboxy-4-methylthiazol-5-yl)ethyl phosphate. Reaction R10711. No gene is listed for this step.
3. New starting compound: Aminoimidazole ribotide <=> 4-Amino-2-methyl-5-(phosphooxymethyl)pyrimidine. Aminoimidazole ribotide + S-Adenosyl-L-methionine <=> 4-Amino-2-methyl-5-(phosphooxymethyl)pyrimidine + 5'-Deoxyadenosine + L-Methionine + Formate + CO (R03472, EC 4.1.99.17). Catalysed by phosphomethylpyrimidine synthase: NTE_02036.
4. 4-Amino-2-methyl-5-(phosphooxymethyl)pyrimidine <=> 4-Amino-5-hydroxymethyl-2-methylpyrimidine diphosphate. ATP + 4-Amino-2-methyl-5-(phosphooxymethyl)pyrimidine <=> ADP + 4-Amino-5-hydroxymethyl-2-methylpyrimidine diphosphate (R04509, EC 2.7.4.7). Catalysed by hydroxymethylpyrimidine kinase / phosphomethylpyrimidine kinase / thiamine-phosphate diphosphorylase: NTE_02040.
5. 4-Amino-5-hydroxymethyl-2-methylpyrimidine diphosphate + 2-(2-Carboxy-4-methylthiazol-5-yl)ethyl phosphate <=> Thiamin monophosphate. 4-Amino-5-hydroxymethyl-2-methylpyrimidine diphosphate + 2-(2-Carboxy-4-methylthiazol-5-yl)ethyl phosphate <=> Thiamin monophosphate + Diphosphate + CO2 (R10712, EC 2.5.1.3). Catalysed by hydroxymethylpyrimidine kinase / phosphomethylpyrimidine kinase / thiamine-phosphate diphosphorylase: NTE_02040.
6. Thiamin monophosphate <=> Thiamin diphosphate. ATP + Thiamin monophosphate <=> ADP + Thiamin diphosphate (R00617, EC 2.7.4.16). Catalysed by thiamine-monophosphate kinase: NTE_02945.

[Adenine ribonucleotide biosynthesis, IMP => ADP,ATP (module M00049, complete in this genome)]
1. IMP <=> N6-(1,2-Dicarboxyethyl)-AMP. GTP + IMP + L-Aspartate <=> GDP + Orthophosphate + N6-(1,2-Dicarboxyethyl)-AMP (R01135, EC 6.3.4.4). Catalysed by adenylosuccinate synthase: NTE_00656.
2. N6-(1,2-Dicarboxyethyl)-AMP <=> AMP. N6-(1,2-Dicarboxyethyl)-AMP <=> Fumarate + AMP (R01083, EC 4.3.2.2). Catalysed by adenylosuccinate lyase: NTE_02931.
3. AMP <=> ADP. ATP + AMP <=> 2 ADP (R00127, EC 2.7.4.3). Catalysed by adenylate kinase: NTE_02793; adenylate kinase: NTE_03303.
4. ADP <=> ATP. ATP + NDP <=> ADP + Nucleoside triphosphate (R00331, EC 2.7.4.6). Catalysed by nucleoside-diphosphate kinase: NTE_01201.

[Leucine biosynthesis, 2-oxoisovalerate => 2-oxoisocaproate (module M00432, complete in this genome)]
1. 3-Methyl-2-oxobutanoic acid + Acetyl-CoA <=> alpha-Isopropylmalate. alpha-Isopropylmalate + CoA <=> Acetyl-CoA + 3-Methyl-2-oxobutanoic acid + H2O (R01213, EC 2.3.3.13). Catalysed by 2-isopropylmalate synthase: NTE_02176.
2. alpha-Isopropylmalate => (2R,3S)-3-Isopropylmalate. alpha-Isopropylmalate <=> 2-Isopropylmaleate + H2O (R03968, EC 4.2.1.33). Catalysed by 3-isopropylmalate/(R)-2-methylmalate dehydratase large subunit: NTE_01255, NTE_02326; 3-isopropylmalate/(R)-2-methylmalate dehydratase small subunit: NTE_01254, NTE_02327. Then: (2R,3S)-3-Isopropylmalate <=> 2-Isopropylmaleate + H2O (R04001, EC 4.2.1.33). Catalysed by 3-isopropylmalate/(R)-2-methylmalate dehydratase large subunit: NTE_01255, NTE_02326; 3-isopropylmalate/(R)-2-methylmalate dehydratase small subunit: NTE_01254, NTE_02327.
3. (2R,3S)-3-Isopropylmalate <=> 4-Methyl-2-oxopentanoate. (2R,3S)-3-Isopropylmalate + NAD+ <=> (2S)-2-Isopropyl-3-oxosuccinate + NADH + H+ (R04426, EC 1.1.1.85). Catalysed by 3-isopropylmalate dehydrogenase: NTE_02175. Then: 4-Methyl-2-oxopentanoate + CO2 <=> (2S)-2-Isopropyl-3-oxosuccinate (R01652). Non-enzymatic.

[C10-C20 isoprenoid biosynthesis, bacteria (module M00364, complete in this genome)]
1. Dimethylallyl diphosphate + Isopentenyl diphosphate <=> Geranyl diphosphate. Dimethylallyl diphosphate + Isopentenyl diphosphate <=> Diphosphate + Geranyl diphosphate (R01658, EC 2.5.1.1). Catalysed by geranylgeranyl diphosphate synthase, type I: NTE_02265.
2. Geranyl diphosphate + Isopentenyl diphosphate <=> trans,trans-Farnesyl diphosphate. Geranyl diphosphate + Isopentenyl diphosphate <=> Diphosphate + trans,trans-Farnesyl diphosphate (R02003, EC 2.5.1.10). Catalysed by geranylgeranyl diphosphate synthase, type I: NTE_02265.
3. trans,trans-Farnesyl diphosphate + Isopentenyl diphosphate <=> Geranylgeranyl diphosphate. trans,trans-Farnesyl diphosphate + Isopentenyl diphosphate <=> Diphosphate + Geranylgeranyl diphosphate (R02061, EC 2.5.1.29). Catalysed by geranylgeranyl diphosphate synthase, type I: NTE_02265.

[Arginine biosynthesis, ornithine => arginine (module M00844, complete in this genome)]
1. Carbamoyl phosphate + L-Ornithine <=> L-Citrulline. Carbamoyl phosphate + L-Ornithine <=> Orthophosphate + L-Citrulline (R01398, EC 2.1.3.3). Catalysed by ornithine carbamoyltransferase: NTE_01293.
2. L-Citrulline + L-Aspartate <=> N-(L-Arginino)succinate. ATP + L-Citrulline + L-Aspartate <=> AMP + Diphosphate + N-(L-Arginino)succinate (R01954, EC 6.3.4.5). Catalysed by argininosuccinate synthase: NTE_00731.
3. N-(L-Arginino)succinate <=> L-Arginine + Fumarate. N-(L-Arginino)succinate <=> Fumarate + L-Arginine (R01086, EC 4.3.2.1). Catalysed by argininosuccinate lyase: NTE_01585.

[GDP-Man biosynthesis, Fru-6P => GDP-Man (module M01000, complete in this genome)]
1. D-Fructose 6-phosphate <=> D-Mannose 6-phosphate. D-Mannose 6-phosphate <=> D-Fructose 6-phosphate (R00772, EC 5.3.1.8). Catalysed by mannose-6-phosphate isomerase: NTE_00280, NTE_02478.
2. D-Mannose 6-phosphate <=> D-Mannose 1-phosphate (R01818, EC 5.4.2.8). Catalysed by phosphomannomutase / phosphoglucomutase: NTE_01223.
3. D-Mannose 1-phosphate <=> GDP-mannose. GTP + D-Mannose 1-phosphate <=> Diphosphate + GDP-mannose (R00885, EC 2.7.7.13). Catalysed by mannose-1-phosphate guanylyltransferase: NTE_01813, NTE_02041.

[Proline degradation, proline => glutamate (module M00970, complete in this genome)]
1. L-Proline <=> (S)-1-Pyrroline-5-carboxylate. L-Proline + Quinone <=> (S)-1-Pyrroline-5-carboxylate + Hydroquinone (R01253, EC 1.5.5.2). Catalysed by proline dehydrogenase: NTE_03538.
2. (S)-1-Pyrroline-5-carboxylate <=> L-Glutamate 5-semialdehyde. L-Glutamate 5-semialdehyde <=> (S)-1-Pyrroline-5-carboxylate + H2O (R03314). Non-enzymatic.
3. L-Glutamate 5-semialdehyde <=> L-Glutamate. L-Glutamate 5-semialdehyde + NADP+ + H2O <=> L-Glutamate + NADPH + H+ (R13148, EC 1.2.1.88). Catalysed by 1-pyrroline-5-carboxylate dehydrogenase: NTE_03539.

[De novo purine biosynthesis, PRPP + glutamine => IMP (module M00048, partly present)]
1. 5-Phospho-alpha-D-ribose 1-diphosphate + L-Glutamine <=> 5-Phosphoribosylamine. 5-Phosphoribosylamine + Diphosphate + L-Glutamate <=> L-Glutamine + 5-Phospho-alpha-D-ribose 1-diphosphate + H2O (R01072, EC 2.4.2.14). Catalysed by amidophosphoribosyltransferase: NTE_01993, NTE_02328.
2. 5-Phosphoribosylamine <=> 5'-Phosphoribosylglycinamide. ATP + 5-Phosphoribosylamine + Glycine <=> ADP + Orthophosphate + 5'-Phosphoribosylglycinamide (R04144, EC 6.3.4.13). Catalysed by phosphoribosylamine---glycine ligase: NTE_00936, NTE_02169.
3. 5'-Phosphoribosylglycinamide <=> 5'-Phosphoribosyl-N-formylglycinamide. 10-Formyltetrahydrofolate + 5'-Phosphoribosylglycinamide <=> Tetrahydrofolate + 5'-Phosphoribosyl-N-formylglycinamide (R04325, EC 2.1.2.2). Catalysed by phosphoribosylglycinamide formyltransferase 1: NTE_02921.
4. 5'-Phosphoribosyl-N-formylglycinamide <=> 2-(Formamido)-N1-(5'-phosphoribosyl)acetamidine. ATP + 5'-Phosphoribosyl-N-formylglycinamide + L-Glutamine + H2O <=> ADP + Orthophosphate + 2-(Formamido)-N1-(5'-phosphoribosyl)acetamidine + L-Glutamate (R04463, EC 6.3.5.3). Catalysed by phosphoribosylformylglycinamidine synthase subunit PurS: NTE_01997; phosphoribosylformylglycinamidine synthase subunit PurQ / glutaminase: NTE_01995; phosphoribosylformylglycinamidine synthase subunit PurL: NTE_01994.
5. 2-(Formamido)-N1-(5'-phosphoribosyl)acetamidine <=> Aminoimidazole ribotide. ATP + 2-(Formamido)-N1-(5'-phosphoribosyl)acetamidine <=> ADP + Orthophosphate + Aminoimidazole ribotide (R04208, EC 6.3.3.1). Catalysed by phosphoribosylformylglycinamidine cyclo-ligase: NTE_02880.
6. Aminoimidazole ribotide <=> 5-Carboxyamino-1-(5-phospho-D-ribosyl)imidazole. ATP + Aminoimidazole ribotide + HCO3- <=> ADP + Orthophosphate + 5-Carboxyamino-1-(5-phospho-D-ribosyl)imidazole (R07404, EC 6.3.4.18). Catalysed by 5-(carboxyamino)imidazole ribonucleotide synthase: NTE_01844.
7. 5-Carboxyamino-1-(5-phospho-D-ribosyl)imidazole <=> 1-(5-Phospho-D-ribosyl)-5-amino-4-imidazolecarboxylate (R07405, EC 5.4.99.18). Catalysed by 5-(carboxyamino)imidazole ribonucleotide mutase: NTE_00792, NTE_01845.
8. 1-(5-Phospho-D-ribosyl)-5-amino-4-imidazolecarboxylate <=> 1-(5'-Phosphoribosyl)-5-amino-4-(N-succinocarboxamide)-imidazole. ATP + 1-(5-Phospho-D-ribosyl)-5-amino-4-imidazolecarboxylate + L-Aspartate <=> ADP + Orthophosphate + 1-(5'-Phosphoribosyl)-5-amino-4-(N-succinocarboxamide)-imidazole (R04591, EC 6.3.2.6). Catalysed by phosphoribosylaminoimidazole-succinocarboxamide synthase: NTE_01843.
9. 1-(5'-Phosphoribosyl)-5-amino-4-(N-succinocarboxamide)-imidazole <=> 1-(5'-Phosphoribosyl)-5-amino-4-imidazolecarboxamide. 1-(5'-Phosphoribosyl)-5-amino-4-(N-succinocarboxamide)-imidazole <=> Fumarate + 1-(5'-Phosphoribosyl)-5-amino-4-imidazolecarboxamide (R04559, EC 4.3.2.2). Catalysed by adenylosuccinate lyase: NTE_02931.
10. 1-(5'-Phosphoribosyl)-5-amino-4-imidazolecarboxamide <=> 1-(5'-Phosphoribosyl)-5-formamido-4-imidazolecarboxamide. Formate + ATP + 1-(5'-Phosphoribosyl)-5-amino-4-imidazolecarboxamide <=> ADP + Orthophosphate + 1-(5'-Phosphoribosyl)-5-formamido-4-imidazolecarboxamide (R06975, EC 6.3.4.23). Catalysed by 5-formaminoimidazole-4-carboxamide-1-(beta)-D-ribofuranosyl 5'-monophosphate synthetase: NTE_00824, NTE_02840.
11. 1-(5'-Phosphoribosyl)-5-formamido-4-imidazolecarboxamide <=> IMP. Reaction R01127. No gene is listed for this step.

[Reductive pentose phosphate cycle (Calvin cycle) (module M00165, partly present)]
1. CO2 + D-Ribulose 1,5-bisphosphate <=> 3-Phospho-D-glycerate. Reaction R00024. No gene is listed for this step.
2. 3-Phospho-D-glycerate <=> 3-Phospho-D-glyceroyl phosphate. Reaction R01512 (NTE_01678), as in step 4 of module M00003.
3. 3-Phospho-D-glyceroyl phosphate <=> D-Glyceraldehyde 3-phosphate. Reaction R01061 (NTE_01905), as in step 5 of module M00003. Alternatively: Reaction R01063 (NTE_01905), as in step 5 of module M00003.
4. D-Glyceraldehyde 3-phosphate <=> Glycerone phosphate. Reaction R01015 (NTE_02858), as in step 6 of module M00003.
5. D-Glyceraldehyde 3-phosphate + Glycerone phosphate <=> D-Fructose 1,6-bisphosphate. Reaction R01068 (NTE_02857, NTE_01960), as in step 7 of module M00003.
6. D-Fructose 1,6-bisphosphate <=> D-Fructose 6-phosphate. Reaction R00762 (NTE_02857), as in step 8 of module M00003.
7. D-Fructose 6-phosphate + D-Glyceraldehyde 3-phosphate <=> D-Erythrose 4-phosphate + D-Xylulose 5-phosphate (R01067, EC 2.2.1.1). Catalysed by transketolase: NTE_00601, NTE_00602.
8. D-Erythrose 4-phosphate + Glycerone phosphate <=> Sedoheptulose 1,7-bisphosphate. Reaction R01829. No gene is listed for this step.
9. From the product of step 7: D-Erythrose 4-phosphate + D-Fructose 6-phosphate <=> Sedoheptulose 7-phosphate + D-Glyceraldehyde 3-phosphate. Sedoheptulose 7-phosphate + D-Glyceraldehyde 3-phosphate <=> D-Erythrose 4-phosphate + D-Fructose 6-phosphate (R08575, EC 2.2.1.2). Catalysed by transaldolase: NTE_00600.
10. From the product of step 8: Sedoheptulose 1,7-bisphosphate <=> Sedoheptulose 7-phosphate. Reaction R01845. No gene is listed for this step.
11. Sedoheptulose 7-phosphate + D-Glyceraldehyde 3-phosphate <=> D-Ribose 5-phosphate + D-Xylulose 5-phosphate (R01641, EC 2.2.1.1). Catalysed by transketolase: NTE_00601, NTE_00602.
12. D-Ribose 5-phosphate <=> D-Ribulose 5-phosphate (R01056, EC 5.3.1.6). Catalysed by ribose 5-phosphate isomerase A: NTE_01476.
13. From the product of step 11: D-Xylulose 5-phosphate <=> D-Ribulose 5-phosphate. Reaction R01529. No gene is listed for this step.
14. D-Ribulose 5-phosphate <=> D-Ribulose 1,5-bisphosphate. Reaction R01523. No gene is listed for this step.

[Cobalamin biosynthesis, anaerobic, uroporphyrinogen III => sirohydrochlorin => cobyrinate a,c-diamide (module M00924, partly present)]
1. Uroporphyrinogen III <=> Precorrin 2. 2 S-Adenosyl-L-methionine + Uroporphyrinogen III <=> 2 S-Adenosyl-L-homocysteine + Precorrin 2 (R03194, EC 2.1.1.107). Catalysed by uroporphyrin-III C-methyltransferase: NTE_01011.
2. Precorrin 2 <=> Sirohydrochlorin. Precorrin 2 + NAD+ <=> Sirohydrochlorin + NADH + H+ (R03947, EC 1.3.1.76). Catalysed by precorrin-2 dehydrogenase: NTE_01383.
3. Sirohydrochlorin <=> Cobalt-sirohydrochlorin. Reaction R05807. No gene is listed for this step.
4. Cobalt-sirohydrochlorin <=> Cobalt-factor III. Cobalt-sirohydrochlorin + S-Adenosyl-L-methionine <=> Cobalt-factor III + S-Adenosyl-L-homocysteine (R05808, EC 2.1.1.151). Catalysed by precorrin-2/cobalt-factor-2 C20-methyltransferase: NTE_00413.
5. Cobalt-factor III <=> Cobalt-precorrin 4. S-Adenosyl-L-methionine + Cobalt-factor III + Reduced acceptor <=> S-Adenosyl-L-homocysteine + Cobalt-precorrin 4 + Acceptor (R11580, EC 2.1.1.272). Catalysed by precorrin-3B C17-methyltransferase / cobalt-factor III methyltransferase: NTE_00916.
6. Cobalt-precorrin 4 <=> Cobalt-precorrin 5A. Cobalt-precorrin 4 + S-Adenosyl-L-methionine <=> Cobalt-precorrin 5A + S-Adenosyl-L-homocysteine (R05810, EC 2.1.1.271). Catalysed by precorrin-4/cobalt-precorrin-4 C11-methyltransferase: NTE_00412.
7. Cobalt-precorrin 5A <=> Cobalt-precorrin 5B. Cobalt-precorrin 5A + H2O <=> Cobalt-precorrin 5B + Acetaldehyde (R07772, EC 3.7.1.12). Catalysed by cobalt-precorrin 5A hydrolase: NTE_01732.
8. Cobalt-precorrin 5B <=> Cobalt-precorrin 6. Cobalt-precorrin 5B + S-Adenosyl-L-methionine <=> Cobalt-precorrin 6 + S-Adenosyl-L-homocysteine (R07773, EC 2.1.1.195). Catalysed by cobalt-precorrin-5B (C1)-methyltransferase: NTE_01728.
9. Cobalt-precorrin 6 <=> Cobalt-dihydro-precorrin 6. Reaction R05812. No gene is listed for this step.
10. Cobalt-dihydro-precorrin 6 <=> Cobalt-precorrin 7. Cobalt-dihydro-precorrin 6 + S-Adenosyl-L-methionine <=> Cobalt-precorrin 7 + S-Adenosyl-L-homocysteine + CO2 (R07774, EC 2.1.1.196). Catalysed by cobalt-precorrin-6B (C15)-methyltransferase: NTE_03264.
11. Cobalt-precorrin 7 <=> Cobalt-precorrin 8. Cobalt-precorrin 7 + S-Adenosyl-L-methionine <=> Cobalt-precorrin 8 + S-Adenosyl-L-homocysteine (R07775, EC 2.1.1.289). Catalysed by cobalt-precorrin-7 (C5)-methyltransferase: NTE_00067.
12. Cobalt-precorrin 8 <=> Cobyrinate. Reaction R05814. No gene is listed for this step.
13. Cobyrinate <=> Cob(II)yrinate a,c diamide. Cobyrinate + 2 L-Glutamine + 2 ATP + 2 H2O <=> Cob(II)yrinate a,c diamide + 2 L-Glutamate + 2 ADP + 2 Orthophosphate (R05815, EC 6.3.5.11). Catalysed by cobyrinic acid a,c-diamide synthase: NTE_01734.

[Citrate cycle (TCA cycle, Krebs cycle) (module M00009, partly present)]
1. Acetyl-CoA + Oxaloacetate <=> Citrate. Reaction R00351 (NTE_02917), as in step 1 of module M00010.
2. Citrate <=> Isocitrate. Reaction R01325 (NTE_01231), as in step 2 of module M00010. Then: Reaction R01900 (NTE_01231), as in step 2 of module M00010. Alternatively: Reaction R01324 (NTE_01231), as in step 2 of module M00010.
3. Isocitrate <=> 2-Oxoglutarate. Reaction R00709 (NTE_01097), as in step 3 of module M00010.
4. 2-Oxoglutarate + Enzyme N6-(lipoyl)lysine => [Dihydrolipoyllysine-residue succinyltransferase] S-succinyldihydrolipoyllysine. Reaction R00621 then R03316 or R01700. No gene is listed for this step.
5. [Dihydrolipoyllysine-residue succinyltransferase] S-succinyldihydrolipoyllysine => Succinyl-CoA + Enzyme N6-(dihydrolipoyl)lysine. Reaction R02570. No gene is listed for this step.
6. Enzyme N6-(dihydrolipoyl)lysine <=> Enzyme N6-(lipoyl)lysine. Reaction R07618. No gene is listed for this step.
* Alternative to steps 4-5: 2-Oxoglutarate <=> Succinyl-CoA. 2 Reduced ferredoxin + Succinyl-CoA + CO2 + 2 H+ <=> 2 Oxidized ferredoxin + 2-Oxoglutarate + CoA (R01197, EC 1.2.7.11, 1.2.7.3). Catalysed by 2-oxoglutarate/2-oxoacid ferredoxin oxidoreductase subunit alpha: NTE_01233; 2-oxoglutarate/2-oxoacid ferredoxin oxidoreductase subunit beta: NTE_01234.
7. Succinyl-CoA <=> Succinate. ATP + Succinate + CoA <=> ADP + Orthophosphate + Succinyl-CoA (R00405, EC 6.2.1.5). Catalysed by succinyl-CoA synthetase alpha subunit: NTE_02033; succinyl-CoA synthetase beta subunit: NTE_02034.
